Path2Models BMID000000142207: Aminoacyl-tRNA biosynthesis
Organism: Anabaena sp. 90
23 reactions and 25 genes.
The model assigns no subsystems; reactions are grouped by the KEGG pathway of their KEGG reaction, so a group may be only a fragment of its pathway. Arrows are two-way because the pipeline did not curate directions.

- (6S)-5,6,7,8-tetrahydrofolate + N-formylmethionyl-tRNA(fMet) <-> 10-formyltetrahydrofolate(2-) + Met-tRNA(Met) in the intracellular. 10-Formyltetrahydrofolate:L-methionyl-tRNA N-formyltransferase (EC 2.1.2.9), encoded by ANA_C10456. KEGG R03940.
- H(+) + diphosphate(3-) + AMP + Met-tRNA(Met) <-> ATP + L-methionine zwitterion + tRNA(Met) in the intracellular. L-Methionine:tRNAMet ligase (AMP-forming) (EC 6.1.1.10), encoded by ANA_C11118. KEGG R03659.
- H(+) + ATP + L-cysteine zwitterion + tRNA(Cys) <-> diphosphate(3-) + AMP + L-cysteinyl-tRNA(Cys) in the intracellular. L-Cysteine:tRNA(Cys) ligase (AMP-forming) (EC 6.1.1.16), encoded by ANA_C12076. KEGG R03650.
- ATP + L-glutamate + tRNA(Glu) <-> diphosphate(3-) + AMP + L-glutamyl-tRNA(Glu) in the intracellular. L-glutamate:tRNA(Glu) ligase (AMP-forming) (EC 6.1.1.17, 6.1.1.24), encoded by ANA_C10472. KEGG R05578.
- H2O + ATP + L-glutamine zwitterion + L-glutamyl-tRNA(Glu) <-> 2 H(+) + ADP + L-glutamate + Gln-tRNA(Gln) + phosphate in the intracellular. Glu-tRNA(Gln):L-glutamine amido-ligase(ADP-forming) (EC 6.3.5.7), encoded by ANA_C10501 or ANA_C12096 or ANA_C20412. KEGG R03905.
- H2O + ATP + L-glutamine zwitterion + L-aspartyl-tRNA(Asn) <-> 2 H(+) + ADP + L-glutamate + Asn-tRNA(Asn) + phosphate in the intracellular. Asp-tRNA(Asn):L-glutamine amido-ligase (ADP-forming) (EC 6.3.5.6), encoded by ANA_C10501 or ANA_C12096 or ANA_C20412. KEGG R04212.
- H(+) + diphosphate(3-) + AMP + Asn-tRNA(Asn) <-> L-asparagine zwitterion + ATP + tRNA(Asn) in the intracellular. L-Asparagine:tRNA(Asn) ligase (AMP-forming) (EC 6.1.1.22), encoded by ANA_C20025. KEGG R03648.
- H(+) + diphosphate(3-) + AMP + L-isoleucyl-tRNA(Ile) <-> L-isoleucine zwitterion + ATP + tRNA(Ile) in the intracellular. L-Isoleucine:tRNA(Ile) ligase (AMP-forming) (EC 6.1.1.5), encoded by ANA_C11959. KEGG R03656.
- H(+) + diphosphate(3-) + AMP + L-histidyl-tRNA(His) <-> L-histidine zwitterion + ATP + tRNA(His) in the intracellular. L-Histidine:tRNA(His) ligase (AMP-forming) (EC 6.1.1.21), encoded by ANA_C11750. KEGG R03655.
- H(+) + diphosphate(3-) + AMP + L-phenylalanyl-tRNA(Phe) <-> ATP + tRNA(Phe) + L-phenylalanine in the intracellular. L-Phenylalanine:tRNA(Ala) ligase (AMP-forming) (EC 6.1.1.20), encoded by ANA_C10052 or ANA_C12022. KEGG R03660.
- 2 H(+) + diphosphate(3-) + AMP + Arg-tRNA(Arg) <-> ATP + L-argininium(1+) + tRNA(Arg) in the intracellular. L-Arginine:tRNA(Arg) ligase (AMP-forming) (EC 6.1.1.19), encoded by ANA_C11811. KEGG R03646.
- H(+) + diphosphate(3-) + AMP + glycyl-tRNA(Gly) <-> glycine + ATP + tRNA(Gly) in the intracellular. glycine:tRNA(Gly) ligase (AMP-forming) (EC 6.1.1.14), encoded by ANA_C11539 or ANA_C12510. KEGG R03654.
- ATP + L-aspartate(1-) + tRNA(Asp) <-> diphosphate(3-) + AMP + L-aspartyl-tRNA(Asn) in the intracellular. L-Aspartate:tRNA(Asp) ligase (AMP-forming) (EC 6.1.1.12, 6.1.1.23), encoded by ANA_C12116. KEGG R05577.
- H(+) + diphosphate(3-) + AMP + L-seryl-tRNA(Ser) <-> ATP + L-serine + tRNA(Ser) in the intracellular. L-Serine:tRNA(Ser) ligase (AMP-forming) (EC 6.1.1.11), encoded by ANA_C12249. KEGG R03662.
- H(+) + ATP + L-serine + tRNA(Sec) <-> diphosphate(3-) + AMP + L-seryl-tRNA(Sec) in the intracellular. L-serine:tRNASec ligase (AMP-forming) (EC 6.1.1.11), encoded by ANA_C12249. KEGG R08218.
- H(+) + diphosphate(3-) + AMP + L-valyl-tRNA(Val) <-> L-valine zwitterion + ATP + tRNA(Val) in the intracellular. L-Valine:tRNAVal ligase (AMP-forming) (EC 6.1.1.9), encoded by ANA_C13304. KEGG R03665.
- H(+) + diphosphate(3-) + AMP + Ala-tRNA(Ala) <-> ATP + L-alanine zwitterion + tRNA(Ala) in the intracellular. L-Alanine:tRNA(Ala) ligase (AMP-forming) (EC 6.1.1.7), encoded by ANA_C12751. KEGG R03038.
- H(+) + ATP + L-lysinium(1+) + MNXM95609 <-> diphosphate(3-) + AMP + L-lysyl-tRNA(Lys) in the intracellular. L-Lysine:tRNALys ligase (AMP-forming) (EC 6.1.1.6), encoded by ANA_C11174. KEGG R03658.
- H(+) + diphosphate(3-) + AMP + Leu-tRNA(Leu) <-> L-leucine zwitterion + ATP + tRNA(Leu) in the intracellular. L-Leucine:tRNA(Leu) ligase (AMP-forming) (EC 6.1.1.4), encoded by ANA_C12101. KEGG R03657.
- H(+) + diphosphate(3-) + AMP + L-threonyl-tRNA(Thr) <-> L-threonine zwitterion + ATP + tRNA(Thr) in the intracellular. L-Threonine:tRNA(Thr) ligase (AMP-forming) (EC 6.1.1.3), encoded by ANA_C10207. KEGG R03663.
- H(+) + diphosphate(3-) + AMP + L-tryptophyl-tRNA(Trp) <-> ATP + tRNA(Trp) + L-tryptophan zwitterion in the intracellular. L-Tryptophan -tRNA(Trp) ligase (AMP-forming) (EC 6.1.1.2), encoded by ANA_C11737. KEGG R03664.
- H(+) + diphosphate(3-) + AMP + L-tyrosyl-tRNA(Tyr) <-> ATP + L-tyrosine zwitterion + tRNA(Tyr) in the intracellular. L-Tyrosine:tRNA(Tyr) ligase (AMP-forming) (EC 6.1.1.1), encoded by ANA_C20224. KEGG R02918.
- H(+) + diphosphate(3-) + AMP + L-prolyl-tRNA(Pro) <-> L-proline + ATP + tRNA(Pro) in the intracellular. L-proline:tRNA(Pro) ligase (AMP-forming) (EC 6.1.1.15), encoded by ANA_C10891. KEGG R03661.